Path2Models BMID000000141326: Biosynthesis of unsaturated fatty acids
Organism: Streptococcus pneumoniae (strain ATCC 700669 / Spain 23F-1)
5 reactions and 5 genes.
The model assigns no subsystems; reactions are grouped by the KEGG pathway of their KEGG reaction, so a group may be only a fragment of its pathway. Arrows are two-way because the pipeline did not curate directions.

reaction | equation | compartment | EC | gene rule | PMID
MNXR148_i: R07764 | H2O + (2E)-Octadecenoyl-[acp] <-> 3-Hydroxyoctadecanoyl-[acp] | intracellular | 4.2.1.134 | SPN23F_03990 | -
MNXR192_i: R07763 | H(+) + 3-Oxostearoyl-[acp] + NADPH <-> 3-Hydroxyoctadecanoyl-[acp] + NADP(+) | intracellular | 1.1.1.100 | SPN23F_03960 or SPN23F_07200 | -
MNXR60504_i: R07759 | H(+) + 3-oxooctadecanoyl-CoA(4-) + NADPH <-> 3-hydroxyoctadecanoyl-CoA(4-) + NADP(+) | intracellular | 1.1.1.-, 1.1.1.211, 1.1.1.330 | SPN23F_03960 or SPN23F_07200 | -
MNXR36453_i: R07762 | CO(2) + 3-Oxostearoyl-[acp] + holo-[acyl-carrier protein] <-> carboxyacetyl-[acyl-carrier protein] + palmitoyl-[acyl-carrier protein] | intracellular | 2.3.1.179, 2.3.1.199, 2.3.1.41 | SPN23F_03970 | -
MNXR1839_i: R07765 | H(+) + NADH(2-) + (2E)-Octadecenoyl-[acp] <-> Octadecanoyl-[acyl-carrier protein] + NAD(+) | intracellular | 1.3.1.93 | SPN23F_03940 | -

Genes: SPN23F_03990, SPN23F_03970, SPN23F_03960, SPN23F_07200, SPN23F_03940